Actinomycetota (hariszaf/metabolic_toy_model): Benzoate degradation
Organism: an organism or community that the file does not name
10 reactions and 14 genes.
The model file names no subsystems; reactions are grouped by the subsystem or pathway that their identifiers have in BiGG, VMH, KEGG or MetaCyc, so a group may be only a fragment of its pathway.

1. 4-hydroxybenzoate,NADPH:oxygen oxidoreductase (3-hydroxylating), EC 1.14.13.2, 1.14.13.33
   NADPH + O2 + H+ + 4-Hydroxybenzoate → H2O + NADP + Protocatechuate  (cytosol)
   Genes: ENSB:25IAtxikn89EqEt

2. Protocatechuate:oxygen 3,4-oxidoreductase (decyclizing), EC 1.13.11.3
   O2 + Protocatechuate → 2 H+ + 3-Carboxy-cis,cis-muconate  (cytosol)
   Genes: ENSB:c2kId-IBBP_l6PQ or ENSB:OvsPGWxHi8Jr_Sc

3. 2-Carboxy-2,5-dihydro-5-oxofuran-2-acetate lyase (decyclizing), EC 5.5.1.2
   4-Carboxymuconolactone ⇌ H+ + 3-Carboxy-cis,cis-muconate  (cytosol)
   Genes: ENSB:Olzpl0zeK3H7oCX or ENSB:Wy8PFfm574VBCZg

4. benzoate 1,2-dioxygenase, EC 1.14.12.10
   NADH + O2 + H+ + Benzoate → NAD + cis-1,2-dihydroxybenzoate  (cytosol)
   Genes: ENSB:399dkChNkF1q2Zn or ENSB:xcsjKPzGqfpwLB6 or ENSB:tG_xR9P1esNu9kw

5. (1R,6S)-1,6-dihydroxycyclohexa-2,4-diene-1-carboxylate:NAD+ oxidoreductase (decarboxylating), EC 1.3.1.25
   NAD + cis-1,2-dihydroxybenzoate → NADH + CO2 + Catechol  (cytosol)
   Genes: ENSB:20D4yjOJudqUKWQ

6. Catechol:oxygen 1,2-oxidoreductase(decyclizing), EC 1.13.11.1
   O2 + Catechol → 2 H+ + cis,cis-Muconate  (cytosol)
   Genes: ENSB:RYdjuFhfjKPNwmK

7. 4-Carboxymuconolactone carboxy-lyase, EC 4.1.1.44
   H+ + 4-Carboxymuconolactone → CO2 + 3-oxoadipate-enol-lactone  (cytosol)
   Genes: ENSB:LK6ouzKgdOfeqNC

8. 4-Carboxymethylbut-3-en-4-olide enol-lactonohydrolase, EC 3.1.1.24
   H2O + 3-oxoadipate-enol-lactone → H+ + 3-Oxoadipate  (cytosol)
   Genes: ENSB:b0wgjoK63Bvg8sm

9. Succinyl-CoA:3-oxoadipate CoA-transferase, EC 2.8.3.6
   5 H+ + Succinyl-CoA + 3-Oxoadipate ⇌ Succinate + 3-Oxoadipyl-CoA  (cytosol)
   Genes: ENSB:ZKWLdvB9OsNcZx8 or ENSB:HGcbz_5I90JYcn8

10. rxn03898, EC 1.14.12.10
   NADPH + O2 + H+ + Benzoate → NADP + cis-1,2-dihydroxybenzoate  (cytosol)
   Genes: ENSB:399dkChNkF1q2Zn or ENSB:tG_xR9P1esNu9kw

Genes: ENSB:25IAtxikn89EqEt, ENSB:20D4yjOJudqUKWQ, ENSB:RYdjuFhfjKPNwmK, ENSB:ZKWLdvB9OsNcZx8, ENSB:HGcbz_5I90JYcn8, ENSB:399dkChNkF1q2Zn, ENSB:xcsjKPzGqfpwLB6, ENSB:tG_xR9P1esNu9kw, ENSB:c2kId-IBBP_l6PQ, ENSB:OvsPGWxHi8Jr_Sc, ENSB:LK6ouzKgdOfeqNC, ENSB:Olzpl0zeK3H7oCX, ENSB:Wy8PFfm574VBCZg, ENSB:b0wgjoK63Bvg8sm